KBase model GCF_000011445.1: Inorganic Ion Transport and Metabolism
Organism: Mycoplasma mycoides subsp. mycoides SC str. PG1
5 reactions and 3 genes.
The model file names no subsystems; reactions are grouped by the subsystem or pathway that their identifiers have in BiGG, VMH, KEGG or MetaCyc, so a group may be only a fragment of its pathway.

1. Cadmium-translocating P-type ATPase (rxn05516_c0), EC 3.6.3.3, 3.6.3.46, 3.A.3.-.-
   H2O [cytosol] + ATP [cytosol] + Cd2+ [cytosol] => ADP [cytosol] + Phosphate [cytosol] + H+ [cytosol] + Cd2+ [extracellular space]
   Genes: MSC_0289

2. phosphate-transporting ATPase (rxn05145_c0), EC 3.6.3.27, 3.A.1.7.-, 7.3.2.1
   H2O [cytosol] + ATP [cytosol] + Phosphate [extracellular space] <=> ADP [cytosol] + 2 Phosphate [cytosol] + H+ [cytosol]
   Genes: MSC_0486 and MSC_0487

3. ATP phosphohydrolase (ferric-ion-transporting) (rxn05195_c0), EC 3.6.3.30, 7.2.2.e
   H2O [cytosol] + ATP [cytosol] + fe3 [extracellular space] => ADP [cytosol] + Phosphate [cytosol] + H+ [cytosol] + fe3 [cytosol]

4. Mercury (Hg+2) ABC transporter (rxn10343_c0)
   H2O [cytosol] + ATP [cytosol] + Hg2+ [cytosol] => ADP [cytosol] + Phosphate [cytosol] + H+ [cytosol] + Hg2+ [extracellular space]
   Genes: MSC_0289

5. Hydrogen sulfide oxidation (rxn08688_c0)
   Sulfate + H+ => 2 O2 + H2S  (cytosol)

Genes: MSC_0289, MSC_0486, MSC_0487